Anaplerotic Reactions in an organism or community that the file does not name
Subsystem of iOpol (iAMB-RWTH-Aachen/Opol-GSMM), a genome-scale metabolic model of an organism or community that the file does not name. It holds 8 reactions and 8 genes.
The model file names no subsystems; reactions are grouped by the subsystem or pathway that their identifiers have in BiGG, VMH, KEGG or MetaCyc, so a group may be only a fragment of its pathway.

reaction | equation | compartment | EC | gene rule | PMID
Isocitrate lyase | Isocitrate → Glyoxylate + Succinate | cytosol | 4.1.3.1 | OGAPODRAFT_17519 | -
malate synthase | H2O + Acetyl-CoA + Glyoxylate → H+ + CoA + L-Malate | cytosol | 2.3.3.9 | OGAPODRAFT_98584 | -
malic enzyme (NAD) | NAD+ + L-Malate → Pyruvate + CO2 + NADH | cytosol | 1.1.1.38 | OGAPODRAFT_16261 | -
malate synthase | H2O + Glyoxylate + Acetyl-CoA → CoA + H+ + L-Malate | peroxisome | 2.3.3.9 | OGAPODRAFT_98584 | -
inorganic diphosphatase | H2O + Diphosphate → H+ + 2 Phosphate | cytosol | 3.6.1.1 | OGAPODRAFT_15353 or OGAPODRAFT_16531 or OGAPODRAFT_74884 | -
phosphoenolpyruvate carboxykinase | ATP + Oxaloacetate → ADP + CO2 + Phosphoenolpyruvate | cytosol | 4.1.1.49 | OGAPODRAFT_9224 | -
methylisocitrate lyase | methylisocitrate → Pyruvate + Succinate | mitochondrion | 4.1.3.30 | OGAPODRAFT_17519 | -
2-methylcitrate synthase | H2O + Propanoyl-CoA + Oxaloacetate → H+ + CoA + 2-Methylcitrate | mitochondrion | 2.3.3.5 | OGAPODRAFT_16058 | -